One subsystem of iJR904 (opencobra/m_model_collection), a genome-scale metabolic model of Escherichia coli str. K-12 substr. MG1655: 8 reactions and 9 genes.
The model file names no subsystems; reactions are grouped by the subsystem or pathway that their identifiers have in BiGG, VMH, KEGG or MetaCyc, so a group may be only a fragment of its pathway.

reaction | equation | compartment | EC | gene rule | PMID
S-adenosylhomocysteine nucleosidase | H2O + S-Adenosyl-L-homocysteine → Adenine + S-Ribosyl-L-homocysteine | cytosol | 3.2.2.9 | mtn [b0159] | -
S-ribosylhomocysteine cleavage enzyme | S-Ribosyl-L-homocysteine → 4,5-dihydroxy-2,3-pentanedione + L-Homocysteine | cytosol | 4.4.1.21 | luxS [b2687] | -
4,5-dihydroxy-2,3-pentanedione cyclization (spontaneous) | 4,5-dihydroxy-2,3-pentanedione → H2O + 4-hydroxy-5-methyl-3(2H)-furanone | cytosol | - | - | -
methionine synthase | 5-Methyltetrahydrofolate + L-Homocysteine → L-Methionine + 5,6,7,8-Tetrahydrofolate | cytosol | 2.1.1.13 | metH [b4019] or metE [b3829] | -
methionine adenosyltransferase | H2O + L-Methionine + ATP → Diphosphate + Phosphate + S-Adenosyl-L-methionine | cytosol | 2.5.1.6 | metK [b2942] | -
homoserine O-succinyltransferase | L-Homoserine + Succinyl-CoA → O-Succinyl-L-homoserine + CoA | cytosol | 2.3.1.46 | metA [b4013] | -
O-succinylhomoserine lyase (L-cysteine) | O-Succinyl-L-homoserine + L-Cysteine → L-Cystathionine + H+ + Succinate | cytosol | 2.5.1.48 | metB [b3939] | -
cystathionine b-lyase | H2O + L-Cystathionine → Pyruvate + L-Homocysteine + Ammonium | cytosol | 4.4.1.8 | metC [b3008] or malY [b1622] | -

Subsystem: Methionine Metabolism